Citrate cycle (TCA cycle) in Myxococcus xanthus (strain DK 1622)
Subsystem of Path2Models BMID000000140860, a genome-scale metabolic model of Myxococcus xanthus (strain DK 1622). It holds 26 reactions and 41 genes.
The model assigns no subsystems; reactions are grouped by the KEGG pathway of their KEGG reaction, so a group may be only a fragment of its pathway. Arrows are two-way because the pipeline did not curate directions.

reaction | equation | compartment | EC | gene rule | PMID
oxalosuccinate carboxy-lyase (2-oxoglutarate-forming) | H(+) + oxalatosuccinate(3-) ⇌ CO(2) + 2-oxoglutarate | intracellular | 1.1.1.41, 1.1.1.42, 4.1.1.- | icd or MXAN_RS30700 or MetaCyc_GIWU_3506_MONOMER | -
R00621 | 2 H(+) + 2-oxoglutarate + Thiamine diphosphate ⇌ CO(2) + 3-Carboxy-1-hydroxypropyl-ThPP | intracellular | 1.2.4.2 | MXAN_RS29280 or MXAN_RS01365 or lpdA or odhB | -
R03316 | [Dihydrolipoyllysine-residue succinyltransferase] S-succinyldihydrolipoyllysine + Thiamine diphosphate ⇌ 3-Carboxy-1-hydroxypropyl-ThPP + Enzyme N6-(lipoyl)lysine | intracellular | 1.2.4.2 | MXAN_RS29280 or MXAN_RS01365 or lpdA or odhB | -
R03270 | H(+) + [Dihydrolipoyllysine-residue acetyltransferase] S-acetyldihydrolipoyllysine + Thiamine diphosphate ⇌ 2-Hydroxyethyl-ThPP + Enzyme N6-(lipoyl)lysine | intracellular | 1.2.4.1 | pdhA or MXAN_RS12905 or MXAN_RS01365 or MXAN_RS12910 or MXAN_RS20475 or lpdA | -
pyruvate:thiamin diphosphate acetaldehydetransferase (decarboxylating) | H(+) + H(+) + pyruvate + Thiamine diphosphate ⇌ CO(2) + 2-Hydroxyethyl-ThPP | intracellular | 1.2.4.1, 2.2.1.6, 4.1.1.1 | pdhA or MXAN_RS12905 or MXAN_RS13770 or MXAN_RS01365 or MXAN_RS12910 or MXAN_RS20475 or lpdA or MetaCyc_GIWU_2643_MONOMER or MetaCyc_GIWU_2644_MONOMER | -
GTP:oxaloacetate carboxy-lyase (adding GTP;phosphoenolpyruvate-forming) | H(+) + oxaloacetate + GTP ⇌ CO(2) + GDP(2-) + phosphoenolpyruvate | intracellular | 4.1.1.32 | MXAN_RS06105 or MXAN_RS22175 or MetaCyc_GIWU_1251_MONOMER | -
ITP:oxaloacetate carboxy-lyase (adding ITP; phosphoenolpyruvate-forming) | H(+) + CO(2) + phosphoenolpyruvate + IDP ⇌ ITP(3-) + oxaloacetate | intracellular | 4.1.1.32, 4.1.1.49 | MXAN_RS06105 or MXAN_RS22175 | -
Succinate:CoA ligase (IDP-forming) | H(+) + phosphate + IDP + succinyl-CoA(5-) ⇌ CoA + succinate(2-) + ITP(3-) | intracellular | 6.2.1.4 | sucC or sucD | -
Succinate:CoA ligase (ADP-forming) | ADP + phosphate + succinyl-CoA(5-) ⇌ CoA + succinate(2-) + ATP | intracellular | 6.2.1.4, 6.2.1.5 | sucC or sucD | -
Succinate:CoA ligase (GDP-forming) | H(+) + CoA + succinate(2-) + GTP ⇌ GDP(2-) + phosphate + succinyl-CoA(5-) | intracellular | 6.2.1.4 | sucC or sucD | -
succinyl-CoA:enzyme N6-(dihydrolipoyl)lysine S-succinyltransferase | dihydrolipoylprotein + succinyl-CoA(5-) ⇌ CoA + [Dihydrolipoyllysine-residue succinyltransferase] S-succinyldihydrolipoyllysine | intracellular | 2.3.1.61 | odhB or MXAN_RS01365 or lpdA or MXAN_RS29280 | -
2-oxoglutarate:ferredoxin oxidoreductase (decarboxylating) | 2 H(+) + CO(2) + 2 reduced ferredoxin + succinyl-CoA(5-) ⇌ CoA + 2 oxidized ferredoxin + 2-oxoglutarate | intracellular | 1.2.7.3 | MXAN_RS01365 or lpdA or MXAN_RS29280 or odhB | -
Isocitrate:NAD+ oxidoreductase (decarboxylating) | NAD(+) + isocitrate(3-) ⇌ NADH(2-) + CO(2) + 2-oxoglutarate | intracellular | 1.1.1.286, 1.1.1.41 | MXAN_RS30700 or icd | -
pyruvate:ferredoxin 2-oxidoreductase (CoA-acetylating) | H(+) + CO(2) + reduced ferredoxin + acetyl-CoA(4-) ⇌ CoA + oxidized ferredoxin + pyruvate | intracellular | 1.2.7.-, 1.2.7.1 | MXAN_RS01365 or pdhA or MXAN_RS12905 or MXAN_RS12910 or MXAN_RS20475 or lpdA | -
Pyruvate:carbon-dioxide ligase (ADP-forming) | pyruvate + ATP + bicarbonate ⇌ H(+) + oxaloacetate + ADP + phosphate | intracellular | 6.4.1.1 | MXAN_RS18855 or MetaCyc_GIWU_3848_MONOMER | -
acetyl-CoA:oxaloacetate C-acetyltransferase (thioester-hydrolysing) | H2O + acetyl-CoA(4-) + oxaloacetate ⇌ H(+) + CoA + citrate | intracellular | 2.3.3.1, 2.3.3.3, 4.1.3.7 | MXAN_RS01980 or MXAN_RS17050 or MetaCyc_GIWU_402_MONOMER or MetaCyc_GIWU_3488_MONOMER | -
citrate hydro-lyase (cis-aconitate-forming) | H2O + cis-aconitate(3-) ⇌ citrate | intracellular | 4.2.1.3, 4.2.1.4 | acnA or MetaCyc_GIWU_1350_MONOMER | -
acetyl-CoA:oxaloacetate C-acetyltransferase [(pro-S)-carboxymethyl-forming, ADP-phosphorylating] | CoA + citrate + ATP ⇌ acetyl-CoA(4-) + oxaloacetate + ADP + phosphate | intracellular | 2.3.3.8, 4.1.3.6 | MXAN_RS01980 or MXAN_RS17050 | -
acetyl-CoA:enzyme N6-(dihydrolipoyl)lysine S-acetyltransferase | dihydrolipoylprotein + acetyl-CoA(4-) ⇌ CoA + [Dihydrolipoyllysine-residue acetyltransferase] S-acetyldihydrolipoyllysine | intracellular | 2.3.1.12 | MXAN_RS12910 or MXAN_RS20475 or MXAN_RS01365 or pdhA or MXAN_RS12905 or lpdA | -
(S)-malate:NAD+ oxidoreductase | H(+) + NADH(2-) + oxaloacetate ⇌ NAD(+) + (S)-malate | intracellular | 1.1.1.299, 1.1.1.37, 1.1.1.38 | mdh or MetaCyc_GIWU_3507_MONOMER | -
(S)-malate hydro-lyase (fumarate-forming) | H2O + fumarate(2-) ⇌ (S)-malate | intracellular | 4.2.1.2 | MXAN_RS15325 or fumC or MetaCyc_GIWU_3135_MONOMER or MetaCyc_GIWU_6388_MONOMER | -
enzyme N6-(dihydrolipoyl)lysine:NAD+ oxidoreductase | H(+) + NADH(2-) + Enzyme N6-(lipoyl)lysine ⇌ dihydrolipoylprotein + NAD(+) | intracellular | 1.8.1.4 | MXAN_RS01365 or lpdA or MXAN_RS29280 or odhB or MXAN_RS22140 or MXAN_RS22145 or pdhA or MXAN_RS12905 or MXAN_RS12910 or MXAN_RS20475 | -
ATP:oxaloacetate carboxy-lyase (transphosphorylating;phosphoenolpyruvate-forming) | CO(2) + ADP + phosphoenolpyruvate ⇌ ATP + oxaloacetate | intracellular | 4.1.1.49 | MXAN_RS06105 or MXAN_RS22175 | -
Succinate:ubiquinone oxidoreductase | succinate(2-) + Ubiquinone ⇌ Ubiquinol + fumarate(2-) | intracellular | 1.3.5.1 | MXAN_RS05145 or sdhA or sdhB or MXAN_RS25380 or MXAN_RS25390 or MXAN_RS25395 | -
Isocitrate:NADP+ oxidoreductase | H(+) + oxalatosuccinate(3-) + NADPH ⇌ NADP(+) + isocitrate(3-) | intracellular | 1.1.1.42 | icd or MXAN_RS30700 | -
isocitrate hydro-lyase (cis-aconitate-forming) | H2O + cis-aconitate(3-) ⇌ isocitrate(3-) | intracellular | 4.2.1.3 | acnA | -

Genes: pdhA, MXAN_RS12905, MXAN_RS13770, MXAN_RS01365, MXAN_RS12910, MXAN_RS20475, lpdA, MetaCyc_GIWU_2643_MONOMER, MetaCyc_GIWU_2644_MONOMER, MXAN_RS29280, odhB, MXAN_RS22140, MXAN_RS22145, MXAN_RS06105, MXAN_RS22175, MetaCyc_GIWU_1251_MONOMER, sucC, sucD, icd, MXAN_RS30700, MetaCyc_GIWU_3506_MONOMER, MXAN_RS15325, fumC, MetaCyc_GIWU_3135_MONOMER, MetaCyc_GIWU_6388_MONOMER, acnA, MetaCyc_GIWU_1350_MONOMER, MXAN_RS01980, MXAN_RS17050, MetaCyc_GIWU_402_MONOMER, MetaCyc_GIWU_3488_MONOMER, mdh, MetaCyc_GIWU_3507_MONOMER, MXAN_RS18855, MetaCyc_GIWU_3848_MONOMER, MXAN_RS05145, sdhA, sdhB, MXAN_RS25380, MXAN_RS25390, MXAN_RS25395